Glutathione metabolism in Liquorilactobacillus vini JP7.8.9
Subsystem of Lactobacillus vini JP7.8.9 (Tjmoutinho/Lactobacillus), a genome-scale metabolic model of Liquorilactobacillus vini JP7.8.9. It holds 4 reactions and 6 genes.
The model file names no subsystems; reactions are grouped by the subsystem or pathway that their identifiers have in BiGG, VMH, KEGG or MetaCyc, so a group may be only a fragment of its pathway.

- H2O + Cys-Gly <=> Glycine + L-Cysteine in the cytosol. L-cysteinylglycine dipeptidase (EC 3.4.11.1, 3.4.11.2, 3.4.11.23), encoded by (1133851_._3_._peg_._1671 or 1133851_._3_._peg_._1672 or 1133851_._3_._peg_._2440) or 1133851_._3_._peg_._2166.
- L-Glutamate + Cys-Gly => H2O + GSH in the cytosol. glutathione gamma-glutamylaminopeptidase (EC 2.3.2.2, 3.4.19.13), no gene assigned.
- H2O2 + 2 GSH => 2 H2O + Oxidized glutathione in the cytosol. Glutathione:hydrogen-peroxide oxidoreductase (EC 1.11.1.9), encoded by 1133851_._3_._peg_._408 or 1133851_._3_._peg_._408.
- 2 GSH + H2S2O3 <=> H+ + Sulfite + Oxidized glutathione + H2S in the cytosol. Thiosulfate:thiol sulfurtransferase (EC 2.8.1.3), encoded by 1133851_._3_._peg_._1611.

Genes: 1133851_._3_._peg_._1671, 1133851_._3_._peg_._1672, 1133851_._3_._peg_._2440, 1133851_._3_._peg_._2166, 1133851_._3_._peg_._408, 1133851_._3_._peg_._1611